# Cardiolipin Biosynthesis CL(20:3(11Z,14Z,17Z)/20:2(11Z,14Z)/18:4(6Z,9Z,12Z,15Z)/18:4(6Z,9Z,12Z,15Z)) (SMP0246883)

Organism: Homo sapiens
Category: Metabolite Pathway / Metabolic

## Summary
Cardiolipin (CL) is an important component of the inner mitochondrial membrane where it constitutes about 20% of the total lipid composition. It is essential for the optimal function of numerous enzymes that are involved in mitochondrial energy metabolism (Wikipedia). Cardiolipin biosynthesis occurs mainly in the mitochondria, but there also exists an alternative synthesis route for CDP-diacylglycerol that takes place in the endoplasmic reticulum. This second route may supplement this pathway. All membrane-localized enzymes are coloured dark green in the image. First, dihydroxyacetone phosphate (or glycerone phosphate) from glycolysis is used by the cytosolic enzyme glycerol-3-phosphate dehydrogenase [NAD(+)] to synthesize sn-glycerol 3-phosphate. Second, the mitochondrial outer membrane enzyme glycerol-3-phosphate acyltransferase esterifies an acyl-group to the sn-1 position of sn-glycerol 3-phosphate to form 1-acyl-sn-glycerol 3-phosphate (lysophosphatidic acid or LPA). Third, the enzyme 1-acyl-sn-glycerol-3-phosphate acyltransferase converts LPA into phosphatidic acid (PA or 1,2-diacyl-sn-glycerol 3-phosphate) by esterifying an acyl-group to the sn-2 position of the glycerol backbone. PA is then transferred to the inner mitochondrial membrane to continue cardiolipin synthesis. Fourth, magnesium-dependent phosphatidate cytidylyltransferase catalyzes the conversion of PA into CDP-diacylglycerol. Fifth, CDP-diacylglycerol--glycerol-3-phosphate 3-phosphatidyltransferase synthesizes phosphatidylglycerophosphate (PGP). Sixth, phosphatidylglycerophosphatase and protein-tyrosine phosphatase dephosphorylates PGP to form phosphatidylglycerol (PG). Last, cardiolipin synthase catalyzes the synthesis of cardiolipin by transferring a phosphatidyl group from a second CDP-diacylglycerol to PG. It requires a divalent metal cation cofactor.

## Reactions among these elements
1. Dihydroxyacetone phosphate + NADH => Glycerol 3-phosphate + NAD; enzyme: Glycerol-3-phosphate dehydrogenase [NAD(+)], cytoplasmic (GPD1)

## Proteins
Glycerol-3-phosphate dehydrogenase [NAD(+)], cytoplasmic (GPD1, P21695); 1-Acyl-sn-glycerol-3-phosphate acyltransferase epsilon (AGPAT5, Q9NUQ2); Phosphatidate cytidylyltransferase 2 (CDS2, O95674); CDP-diacylglycerol--glycerol-3-phosphate 3-phosphatidyltransferase, mitochondrial (PGS1, Q32NB8); Phosphatidylglycerophosphatase and protein-tyrosine phosphatase 1 (PTPMT1, Q8WUK0); Cardiolipin synthase (CRLS1, Q9UJA2); Glycerol-3-phosphate acyltransferase

## Genes in the diagram
GPAM

## Metabolites
Coenzyme A; Cytidine monophosphate; Cytidine triphosphate; Dihydroxyacetone phosphate; Eicosadienoyl-CoA; Eicosatrienoyl-CoA; Glycerol 3-phosphate; Hydrogen Ion; NAD; NADH; PG(16:0/16:0); Phosphate; Pyrophosphate; Water

## References
PMID 16678169, PMID 21173190, PMID 22409430, PMID 16460752, PMID 24549054, PMID 7772607, PMID 14702039, PMID 17974005